A KEGG organism pathway
Organism: Candidatus Megaera endosymbiont of Mesostigma viride (Prokaryotes > Bacteria > Alphaproteobacteria > Megaera)
Derived from the reference map by orthology, which does not show that the pathway is active here.

Reaction sequence 1
1) ADP => dADP. dADP + Thioredoxin disulfide + H2O <=> Thioredoxin + ADP (R02017, EC 1.17.4.1). Catalysed by ribonucleoside-diphosphate reductase alpha chain: LF888_03865; ribonucleoside-diphosphate reductase beta chain: LF888_03860.
2) dADP <=> dATP. ATP + dADP <=> ADP + dATP (R01137, EC 2.7.4.6). Catalysed by nucleoside-diphosphate kinase: ndk (LF888_05020).
3) New starting compound: GDP => dGDP. dGDP + Thioredoxin disulfide + H2O <=> GDP + Thioredoxin (R02019, EC 1.17.4.1). Catalysed by ribonucleoside-diphosphate reductase alpha chain: LF888_03865; ribonucleoside-diphosphate reductase beta chain: LF888_03860.
4) dGDP <=> dGTP. ATP + dGDP <=> ADP + dGTP (R01857, EC 2.7.4.6). Catalysed by nucleoside-diphosphate kinase: ndk.
5) New starting compound: CDP => dCDP. dCDP + Thioredoxin disulfide + H2O <=> Thioredoxin + CDP (R02024, EC 1.17.4.1). Catalysed by ribonucleoside-diphosphate reductase alpha chain: LF888_03865; ribonucleoside-diphosphate reductase beta chain: LF888_03860.
6) dCDP <=> dCTP. ATP + dCDP <=> ADP + dCTP (R02326, EC 2.7.4.6). Catalysed by nucleoside-diphosphate kinase: ndk.
7) New starting compound: UDP <=> dUDP. dUDP + Thioredoxin disulfide + H2O <=> Thioredoxin + UDP (R02018, EC 1.17.4.1). Catalysed by ribonucleoside-diphosphate reductase alpha chain: LF888_03865; ribonucleoside-diphosphate reductase beta chain: LF888_03860.
8) dUDP <=> dUTP. ATP + dUDP <=> ADP + dUTP (R02331, EC 2.7.4.6). Catalysed by nucleoside-diphosphate kinase: ndk.

Reaction sequence 2
1) UDP <=> dUDP. Reaction R02018 (LF888_03865, LF888_03860), as in step 7 of reaction sequence 1.
2) dUDP <=> dUTP. Reaction R02331 (ndk), as in step 8 of reaction sequence 1.
3) dUTP => dUMP. dUTP + H2O <=> dUMP + Diphosphate (R02100, EC 3.6.1.23). Catalysed by dUTP diphosphatase: dut (LF888_03035).
4) dUMP => dTMP. 5,10-Methylenetetrahydrofolate + dUMP + NADPH + H+ <=> Tetrahydrofolate + dTMP + NADP+ (R06613, EC 2.1.1.148). Catalysed by thymidylate synthase (FAD): thyX (LF888_01385).
5) dTMP => dTDP. ATP + dTMP <=> ADP + dTDP (R02094, EC 2.7.4.9). Catalysed by dTMP kinase: tmk (LF888_02145).
6) dTDP <=> dTTP. ATP + dTDP <=> ADP + dTTP (R02093, EC 2.7.4.6). Catalysed by nucleoside-diphosphate kinase: ndk.

Reaction sequence 3 (genes listed for only part of it)
1) UMP <=> UDP. ATP + UMP <=> ADP + UDP (R00158, EC 2.7.4.22). Catalysed by uridylate kinase: pyrH (LF888_06220).
2) UDP <=> UTP. ATP + UDP <=> ADP + UTP (R00156, EC 2.7.4.6). Catalysed by nucleoside-diphosphate kinase: ndk.
3) UTP => CTP. Reaction R00571 or R00573. No gene is listed for this step.
4) CTP <=> CDP. ATP + CDP <=> ADP + CTP (R00570, EC 2.7.4.6). Catalysed by nucleoside-diphosphate kinase: ndk.

Reaction sequence 4 (genes listed for only part of it)
1) IMP => N6-(1,2-Dicarboxyethyl)-AMP. Reaction R01135. No gene is listed for this step.
2) N6-(1,2-Dicarboxyethyl)-AMP => AMP. Reaction R01083. No gene is listed for this step.
3) AMP <=> ADP. ATP + AMP <=> 2 ADP (R00127, EC 2.7.4.3). Catalysed by adenylate kinase: LF888_03475.
4) ADP <=> ATP. ATP + NDP <=> ADP + Nucleoside triphosphate (R00331, EC 2.7.4.6). Catalysed by nucleoside-diphosphate kinase: ndk.

Reaction sequence 5 (genes listed for only part of it)
1) IMP => Xanthosine 5'-phosphate. Reaction R01130. No gene is listed for this step.
2) Xanthosine 5'-phosphate => GMP. Reaction R01230 or R01231. No gene is listed for this step.
3) GMP <=> GDP. ATP + GMP <=> ADP + GDP (R00332, EC 2.7.4.8). Catalysed by guanylate kinase: gmk (LF888_05935).
4) GDP <=> GTP. ATP + GDP <=> ADP + GTP (R00330, EC 2.7.4.6). Catalysed by nucleoside-diphosphate kinase: ndk.

Further reactions
* Adenosine => Inosine. Adenosine + H2O <=> Inosine + Ammonia (R01560, EC 3.5.4.4). Catalysed by purine-nucleoside/S-methyl-5'-thioadenosine phosphorylase / adenosine deaminase: pgeF (LF888_04770).
* Inosine <=> Hypoxanthine. Inosine + Orthophosphate <=> Hypoxanthine + alpha-D-Ribose 1-phosphate (R01863, EC 2.4.2.1). Catalysed by purine-nucleoside/S-methyl-5'-thioadenosine phosphorylase / adenosine deaminase: pgeF.
* Guanosine <=> Guanine. Guanosine + Orthophosphate <=> Guanine + alpha-D-Ribose 1-phosphate (R02147, EC 2.4.2.1). Catalysed by purine-nucleoside/S-methyl-5'-thioadenosine phosphorylase / adenosine deaminase: pgeF.
* dGTP => Deoxyguanosine. dGTP + H2O <=> Deoxyguanosine + Triphosphate (R01856, EC 3.1.5.1). Catalysed by dGTPase: LF888_04990.
* dGMP <=> dGDP. ATP + dGMP <=> ADP + dGDP (R02090, EC 2.7.4.8). Catalysed by guanylate kinase: gmk.
* CMP <=> CDP. ATP + CMP <=> ADP + CDP (R00512, EC 2.7.4.25). Catalysed by CMP/dCMP kinase: cmk (LF888_01820).
* dUMP => dUDP. ATP + dUMP <=> ADP + dUDP (R02098, EC 2.7.4.9). Catalysed by dTMP kinase: tmk.
* dCMP <=> dCDP. ATP + dCMP <=> ADP + dCDP (R01665, EC 2.7.4.25). Catalysed by CMP/dCMP kinase: cmk.
* dCTP => dUTP. dCTP + H2O <=> dUTP + Ammonia (R02325, EC 3.5.4.13). Catalysed by dCTP deaminase: dcd (LF888_02995).
* Adenosine <=> Adenine. Adenosine + Orthophosphate <=> Adenine + alpha-D-Ribose 1-phosphate (R01561, EC 2.4.2.1). Catalysed by purine-nucleoside/S-methyl-5'-thioadenosine phosphorylase / adenosine deaminase: pgeF.
* ATP => dATP. ATP + Formate <=> dATP + CO2 + H2O (R11634, EC 1.1.98.6). Catalysed by ribonucleoside-triphosphate reductase (formate): LF888_00015.
* GTP => dGTP. GTP + Formate <=> dGTP + CO2 + H2O (R11633, EC 1.1.98.6). Catalysed by ribonucleoside-triphosphate reductase (formate): LF888_00015.
* UTP => dUTP. UTP + Formate <=> dUTP + CO2 + H2O (R11635, EC 1.1.98.6). Catalysed by ribonucleoside-triphosphate reductase (formate): LF888_00015.
* CTP => dCTP. CTP + Formate <=> dCTP + CO2 + H2O (R11636, EC 1.1.98.6). Catalysed by ribonucleoside-triphosphate reductase (formate): LF888_00015.
* XTP => Xanthosine 5'-phosphate. XTP + H2O <=> Xanthosine 5'-phosphate + Diphosphate (R02720, EC 3.6.1.66). Catalysed by XTP/dITP diphosphohydrolase: LF888_05610.
* dIDP <=> dITP. ATP + dIDP <=> ADP + dITP (R03530, EC 2.7.4.6). Catalysed by nucleoside-diphosphate kinase: ndk.
* dITP => 2'-Deoxyinosine 5'-phosphate. dITP + H2O <=> 2'-Deoxyinosine 5'-phosphate + Diphosphate (R03531, EC 3.6.1.66). Catalysed by XTP/dITP diphosphohydrolase: LF888_05610.
* IDP <=> ITP. ATP + IDP <=> ADP + ITP (R00722, EC 2.7.4.6). Catalysed by nucleoside-diphosphate kinase: ndk.
* dAMP <=> dADP. ATP + dAMP <=> ADP + dADP (R01547, EC 2.7.4.3). Catalysed by adenylate kinase: LF888_03475.

This pathway is Nucleotide metabolism - Candidatus Megaera endosymbiont of Mesostigma viride.
KEGG pathway menm01232
Class: Pathway map

Modules complete in this genome
* Deoxyribonucleotide biosynthesis, ADP/GDP/CDP/UDP => dATP/dGTP/dCTP/dUTP (M00053)
* Pyrimidine deoxyribonucleotide biosynthesis, UDP => dTTP (M00938)
